molybdenum cofactor biosynthesis in Mycobacterium tuberculosis
Subsystem of Mycobacterium tuberculosis H37Rv.seed (wupeng1998/PEAR), a genome-scale metabolic model of Mycobacterium tuberculosis. It holds 7 reactions and 13 genes.
The model file names no subsystems; reactions are grouped by the subsystem or pathway that their identifiers have in BiGG, VMH, KEGG or MetaCyc, so a group may be only a fragment of its pathway.

- PPi + Carboxyadenylated-MPT-synthases => ATP + MPT-Synthases [c0] in the cytosol. adenylyltransferase and sulfurtransferase MOCS3 (EC 2.7.7.80), encoded by YP_177929.1.
- Molybdopterin + 2 MPT-Synthases [c0] => H2O + 8-amino-2,12,12-trihydroxy-4,4a,5a,6,9,10,11,11a,12,12a-decahydro-[1,3,2]dioxaphosphinino[4',5':5,6]pyrano[3,2-g]pteridine 2-oxide + 2 Thiocarboxylated-MPT-synthases in the cytosol. thiocarboxylated molybdopterin synthase:cyclic pyranopterin monophosphate sulfurtransferase (EC 2.8.1.12), encoded by YP_177959.1 or YP_177931.1 or NP_215381.1.
- H2O + 8-amino-2,12,12-trihydroxy-4,4a,5a,6,9,10,11,11a,12,12a-decahydro-[1,3,2]dioxaphosphinino[4',5':5,6]pyrano[3,2-g]pteridine 2-oxide + 2 Thiocarboxylated-MPT-synthases <=> 4 H+ + Molybdopterin + 2 C-terminal Gly-Gly residue in the cytosol. rxn41896_c0 (EC 2.8.1.12), encoded by YP_177959.1 or YP_177931.1 or NP_215381.1.
- ATP + Molybdopterin <=> PPi + 5'-O-{[({[(5aR,8R,9aR)-2-amino-4-oxo-6-sulfanyl-7-sulfido-3,5,5a,8,9a,10-hexahydro-4H-pyrano[3,2-g]pteridin-8-yl]methoxy}phosphinato)oxy]phosphinato}adenosine in the cytosol. ATP:molybdopterin adenylyltransferase (EC 2.7.7.75), encoded by NP_215380.1 or NP_215499.1.
- H+ + Molybdate + 5'-O-{[({[(5aR,8R,9aR)-2-amino-4-oxo-6-sulfanyl-7-sulfido-3,5,5a,8,9a,10-hexahydro-4H-pyrano[3,2-g]pteridin-8-yl]methoxy}phosphinato)oxy]phosphinato}adenosine => H2O + AMP + Mo-molybdopterin in the cytosol. adenylyl-molybdopterin:molybdate molybdate transferase (AMP-forming) (EC 2.10.1.1), encoded by YP_177725.1 or YP_177776.1.
- H2O + (8S)-3',8-cyclo-7,8-dihydroguanosine 5'-triphosphate <=> PPi + 8-amino-2,12,12-trihydroxy-4,4a,5a,6,9,10,11,11a,12,12a-decahydro-[1,3,2]dioxaphosphinino[4',5':5,6]pyrano[3,2-g]pteridine 2-oxide in the cytosol. rxn45996_c0 (EC 4.6.1.17), encoded by NP_215379.1 or NP_217841.3 or YP_177927.1.
- S-Adenosyl-L-methionine + GTP + A(H2) <=> L-Methionine + H+ + 5'-Deoxyadenosine + an oxidized electron carrier + (8S)-3',8-cyclo-7,8-dihydroguanosine 5'-triphosphate in the cytosol. rxn45425_c0 (EC 4.1.99.22), encoded by YP_177925.1 or NP_215384.1.

Genes: YP_177959.1, YP_177931.1, NP_215381.1, YP_177929.1, YP_177925.1, NP_215384.1, NP_215379.1, NP_217841.3, YP_177927.1, YP_177725.1, YP_177776.1, NP_215380.1, NP_215499.1